CoA synthesis in Escherichia coli P0302293 4
Subsystem of AGORA2 Escherichia coli P0302293 4, a genome-scale metabolic model of Escherichia coli P0302293 4, version 2.01. It holds 12 reactions and 11 genes.

- 3-methyl-2-oxobutanoate + H2O + 5,10-Methylenetetrahydrofolate → 2-Dehydropantoate + 5,6,7,8-Tetrahydrofolate in the cytosol. 3-methyl-2-oxobutanoate hydroxymethyltransferase (EC 2.1.2.11), encoded by 1116075.3.399.peg.
- 2-Dehydropantoate + H+ + NADPH → NADP+ + (R)-Pantoate in the cytosol. 2-dehydropantoate 2-reductase (EC 1.1.1.169), encoded by 1116075.3.738.peg.
- beta-alanine + ATP + (R)-Pantoate → AMP + H+ + (R)-Pantothenate + Diphosphate in the cytosol. pantothenate synthase (EC 6.3.2.1), encoded by 1116075.3.398.peg.
- ATP + (R)-Pantothenate → D-4-Phosphopantothenate + ADP + H+ in the cytosol. Pantothenate Kinase (EC 2.7.1.33), encoded by 1116075.3.193_7.peg or 1116075.3.3549_7.peg.
- D-4-Phosphopantothenate + ATP + L-cysteine → N-((R)-4-Phosphopantothenoyl)-L-cysteine + AMP + H+ + Diphosphate in the cytosol. Phosphopantothenate-Cysteine Ligase (EC 6.3.2.-, 6.3.2.5), encoded by ECP03022934_RS22300.
- N-((R)-4-Phosphopantothenoyl)-L-cysteine + H+ → CO2 + Pantetheine 4-phosphate in the cytosol. Phosphopantothenoylcysteine Decarboxylase (EC 4.1.1.36), encoded by 1116075.3.4417.peg.
- ATP + H+ + Pantetheine 4-phosphate → Dephospho-CoA + Diphosphate in the cytosol. Phosphopantetheine Adenylyltransferase (Ec 2.7.7.3), encoded by 1116075.3.4412_15.peg.
- ATP + Dephospho-CoA → ADP + CoA + H+ in the cytosol. Dephospho Coenzyme A Kinase (EC 2.7.1.24), encoded by 1116075.3.365_12.peg.
- ATP + pantetheine ⇌ ADP + H+ + Pantetheine 4-phosphate in the cytosol. ATP:Pantothenate 4-Phosphotransferase (EC 2.7.1.33), encoded by 1116075.3.193_7.peg or 1116075.3.3549_7.peg.
- D-4-Phosphopantothenate + CTP + L-cysteine → N-((R)-4-Phosphopantothenoyl)-L-cysteine + CMP + H+ + Diphosphate in the cytosol. (R)-4-Phosphopantothenate:L-Cysteine Ligase Ec:6.3.2.5, encoded by 1116075.3.4417.peg.
- apoprotein + CoA → acyl carrier protein + H+ + adenosine 3,5-bismonophosphate(4-) in the cytosol. acyl-carrier protein synthase (EC 2.7.8.7), encoded by ECP03022934_RS15805.
- acyl carrier protein + H2O → apoprotein + H+ + Pantetheine 4-phosphate in the cytosol. [acyl-carrier-protein] phosphodiesterase (EC 3.1.4.14), encoded by ECP03022934_RS03680.

Genes: ECP03022934_RS15805, ECP03022934_RS03680, 1116075.3.365_12.peg, 1116075.3.738.peg, 1116075.3.399.peg, 1116075.3.398.peg, 1116075.3.193_7.peg, 1116075.3.3549_7.peg, 1116075.3.4417.peg, ECP03022934_RS22300, 1116075.3.4412_15.peg